One subsystem of Fluoroquinolone-degrading microbial community (Dengtongchu/Community_gsmm), a genome-scale metabolic model of an organism or community that the file does not name: 39 reactions and 44 genes.
The model file names no subsystems; reactions are grouped by the subsystem or pathway that their identifiers have in BiGG, VMH, KEGG or MetaCyc, so a group may be only a fragment of its pathway.

reaction | equation | compartment | EC | gene rule | PMID
2-dehydro-D-gluconate reductase (NADPH) | 2-Dehydro-D-gluconate + H+ + Nicotinamide adenine dinucleotide phosphate - reduced → D-Gluconate + Nicotinamide adenine dinucleotide phosphate | cytosol | 1.1.1.215 | G_MEX5218574_1 | -
Gluconokinase | ATP + D-Gluconate → 6-Phospho-D-gluconate + ADP + H+ | cytosol | 2.7.1.12 | G_MEX5220082_1 | -
Phosphogluconate dehydrogenase | 6-Phospho-D-gluconate + Nicotinamide adenine dinucleotide phosphate → CO2 + Nicotinamide adenine dinucleotide phosphate - reduced + D-Ribulose 5-phosphate | cytosol | 1.1.1.351, 1.1.1.44 | G_MEX5216439_1 or G_MEX5219583_1 | -
Ribulose 5-phosphate 3-epimerase | D-Ribulose 5-phosphate ⇌ D-Xylulose 5-phosphate | cytosol | 5.1.3.1 | G_MEX5217878_1 | -
Transketolase | D-Erythrose 4-phosphate + D-Xylulose 5-phosphate ⇌ D-Fructose 6-phosphate + Glyceraldehyde 3-phosphate | cytosol | 2.2.1.1 | G_MEX5217719_1 or G_MEX5218676_1 | -
Transaldolase | Glyceraldehyde 3-phosphate + Sedoheptulose 7-phosphate ⇌ D-Erythrose 4-phosphate + D-Fructose 6-phosphate | cytosol | 2.2.1.2 | G_MEX5217978_1 or G_MEX5219920_1 | -
Phosphogluconate 2 dehydrogenase | 6-Phospho-2-dehydro-D-gluconate + Nicotinamide adenine dinucleotide phosphate - reduced ⇌ 6-Phospho-D-gluconate + 2 H+ + Nicotinamide adenine dinucleotide phosphate | cytosol | 1.1.1.43 | G_MEX5218574_1 | -
Dehydrogluconokinase | 2-Dehydro-D-gluconate + ATP + 2 H+ → 6-Phospho-2-dehydro-D-gluconate + ADP | cytosol | 2.7.1.13 | - | -
Beta-D-Glucose-6-phosphate NADP+ 1-oxoreductase | Beta D glucose 6 phosphate + Nicotinamide adenine dinucleotide phosphate → 6-phospho-D-glucono-1,5-lactone + H+ + Nicotinamide adenine dinucleotide phosphate - reduced | cytosol | 1.1.1.363, 1.1.1.49 | G_MEX5216440_1 | -
6-phosphogluconolactonase | 6-phospho-D-glucono-1,5-lactone + H2O → 6-Phospho-D-gluconate + H+ | cytosol | 3.1.1.31 | G_MEX5218262_1 or G_MEX5219255_1 or G_MEX5219590_1 | -
Glycerate kinase | ATP + (R)-Glycerate → D-Glycerate 2-phosphate + ADP + H+ | cytosol | 2.7.1.165, 2.7.1.31 | G_MEX5217981_1 | -
Phosphopentomutase 2 (deoxyribose) | 2-Deoxy-D-ribose 1-phosphate ⇌ 2-Deoxy-D-ribose 5-phosphate | cytosol | 5.4.2.7 | G_MEX5218714_1 | -
Deoxyribose-phosphate aldolase | 2-Deoxy-D-ribose 5-phosphate → Acetaldehyde + Glyceraldehyde 3-phosphate | cytosol | 4.1.2.4 | G_MEX5218715_1 | -
Ribose-1,5-bisphosphokinase | ATP + D-Ribose 1,5-bisphosphate → ADP + 5-Phospho-alpha-D-ribose 1-diphosphate | cytosol | 2.7.4.23 | - | -
2-dehydro-D-gluconate reductase (NADPH) | 2-Dehydro-D-gluconate + H+ + Nicotinamide adenine dinucleotide phosphate - reduced → D-Gluconate + Nicotinamide adenine dinucleotide phosphate | cytosol | 1.1.1.215 | G_MEX5213530_1 | -
Gluconokinase | ATP + D-Gluconate → 6-Phospho-D-gluconate + ADP + H+ | cytosol | 2.7.1.12 | G_MEX5215171_1 | -
Phosphogluconate dehydrogenase | 6-Phospho-D-gluconate + Nicotinamide adenine dinucleotide phosphate → CO2 + Nicotinamide adenine dinucleotide phosphate - reduced + D-Ribulose 5-phosphate | cytosol | 1.1.1.351, 1.1.1.44 | G_MEX5214926_1 or G_MEX5215937_1 | -
Ribulose 5-phosphate 3-epimerase | D-Ribulose 5-phosphate ⇌ D-Xylulose 5-phosphate | cytosol | 5.1.3.1 | G_MEX5212857_1 | -
Transketolase | D-Erythrose 4-phosphate + D-Xylulose 5-phosphate ⇌ D-Fructose 6-phosphate + Glyceraldehyde 3-phosphate | cytosol | 2.2.1.1 | G_MEX5213658_1 or G_MEX5214562_1 | -
Transaldolase | Glyceraldehyde 3-phosphate + Sedoheptulose 7-phosphate ⇌ D-Erythrose 4-phosphate + D-Fructose 6-phosphate | cytosol | 2.2.1.2 | G_MEX5212945_1 or G_MEX5214988_1 | -
Phosphogluconate 2 dehydrogenase | 6-Phospho-2-dehydro-D-gluconate + Nicotinamide adenine dinucleotide phosphate - reduced ⇌ 6-Phospho-D-gluconate + 2 H+ + Nicotinamide adenine dinucleotide phosphate | cytosol | 1.1.1.43 | G_MEX5213530_1 | -
Beta-D-Glucose-6-phosphate NADP+ 1-oxoreductase | Beta D glucose 6 phosphate + Nicotinamide adenine dinucleotide phosphate → 6-phospho-D-glucono-1,5-lactone + H+ + Nicotinamide adenine dinucleotide phosphate - reduced | cytosol | 1.1.1.363, 1.1.1.49 | G_MEX5215936_1 | -
6-phosphogluconolactonase | 6-phospho-D-glucono-1,5-lactone + H2O → 6-Phospho-D-gluconate + H+ | cytosol | 3.1.1.31 | G_MEX5212795_1 | -
Glycerate kinase | ATP + (R)-Glycerate → D-Glycerate 2-phosphate + ADP + H+ | cytosol | 2.7.1.165, 2.7.1.31 | G_MEX5212942_1 | -
Phosphopentomutase 2 (deoxyribose) | 2-Deoxy-D-ribose 1-phosphate ⇌ 2-Deoxy-D-ribose 5-phosphate | cytosol | 5.4.2.7 | G_MEX5212777_1 or G_MEX5214565_1 | -
Ribose-1,5-bisphosphokinase | ATP + D-Ribose 1,5-bisphosphate → ADP + 5-Phospho-alpha-D-ribose 1-diphosphate | cytosol | 2.7.4.23 | - | -
Dehydrogluconokinase | 2-Dehydro-D-gluconate + ATP + 2 H+ → 6-Phospho-2-dehydro-D-gluconate + ADP | cytosol | 2.7.1.13 | - | -
Phosphogluconate 2 dehydrogenase | 6-Phospho-2-dehydro-D-gluconate + Nicotinamide adenine dinucleotide phosphate - reduced ⇌ 6-Phospho-D-gluconate + 2 H+ + Nicotinamide adenine dinucleotide phosphate | cytosol | 1.1.1.43 | G_MEX5281940_1 | -
Phosphogluconate dehydrogenase | 6-Phospho-D-gluconate + Nicotinamide adenine dinucleotide phosphate → CO2 + Nicotinamide adenine dinucleotide phosphate - reduced + D-Ribulose 5-phosphate | cytosol | 1.1.1.351, 1.1.1.44 | G_MEX5280208_1 | -
Ribulose 5-phosphate 3-epimerase | D-Ribulose 5-phosphate ⇌ D-Xylulose 5-phosphate | cytosol | 5.1.3.1 | G_MEX5281805_1 | -
Transketolase | D-Erythrose 4-phosphate + D-Xylulose 5-phosphate ⇌ D-Fructose 6-phosphate + Glyceraldehyde 3-phosphate | cytosol | 2.2.1.1 | G_MEX5282014_1 or G_MEX5282162_1 | -
Transaldolase | Glyceraldehyde 3-phosphate + Sedoheptulose 7-phosphate ⇌ D-Erythrose 4-phosphate + D-Fructose 6-phosphate | cytosol | 2.2.1.2 | G_MEX5280422_1 or G_MEX5280511_1 | -
Beta-D-Glucose-6-phosphate NADP+ 1-oxoreductase | Beta D glucose 6 phosphate + Nicotinamide adenine dinucleotide phosphate → 6-phospho-D-glucono-1,5-lactone + H+ + Nicotinamide adenine dinucleotide phosphate - reduced | cytosol | 1.1.1.363, 1.1.1.49 | G_MEX5280207_1 or G_MEX5280875_1 | -
6-phosphogluconolactonase | 6-phospho-D-glucono-1,5-lactone + H2O → 6-Phospho-D-gluconate + H+ | cytosol | 3.1.1.31 | G_MEX5281859_1 | -
Glycerate kinase | ATP + (R)-Glycerate → D-Glycerate 2-phosphate + ADP + H+ | cytosol | 2.7.1.165, 2.7.1.31 | G_MEX5280508_1 | -
Gluconokinase | ATP + D-Gluconate → 6-Phospho-D-gluconate + ADP + H+ | cytosol | 2.7.1.12 | G_MEX5282696_1 | -
Phosphopentomutase 2 (deoxyribose) | 2-Deoxy-D-ribose 1-phosphate ⇌ 2-Deoxy-D-ribose 5-phosphate | cytosol | 5.4.2.7 | G_MEX5280969_1 | -
Deoxyribose-phosphate aldolase | 2-Deoxy-D-ribose 5-phosphate → Acetaldehyde + Glyceraldehyde 3-phosphate | cytosol | 4.1.2.4 | G_MEX5280968_1 | -
Ribose-1,5-bisphosphokinase | ATP + D-Ribose 1,5-bisphosphate → ADP + 5-Phospho-alpha-D-ribose 1-diphosphate | cytosol | 2.7.4.23 | - | -

Subsystem: Pentose phosphate pathway